One subsystem of 374931.10 (emmamglass/PATHGENN), a genome-scale metabolic model of Haemophilus influenzae PittGG: 13 reactions and 14 genes.
The model file names no subsystems; reactions are grouped by the subsystem or pathway that their identifiers have in BiGG, VMH, KEGG or MetaCyc, so a group may be only a fragment of its pathway.
The model names genes by KEGG entries, such as hin:HI0152. These are probably homologs, not this organism's own genes.

- apo-ACP + CoA ⇌ Adenosine 3-5-bisphosphate + ACP in the cytosol. CoA:apo-[acyl-carrier-protein] pantetheinephosphotransferase (EC 2.7.8.-, 2.7.8.7), encoded by hin:HI0152 or hit:NTHI0240.
- 2 Pyruvate + H+ → ALCTT + CO2 in the cytosol. Acetolactate Synthase (EC 2.2.1.6), encoded by hin:HI1585 or hiq:CGSHiGG_10210 or hit:NTHI0894 or hit:NTHI1468.
- NADPH + H+ + ALCTT ⇌ NADP + 2,3-Dihydroxy-isovalerate in the cytosol. 2,3-Dihydroxy-3-Methylbutanoate:Nadp+ Oxidoreductase (Isomerizing) (EC 1.1.1.86), encoded by hiq:CGSHiGG_06705.
- 2,3-Dihydroxy-isovalerate → H2O + 3-Methyl-2-oxobutanoate in the cytosol. 2,3-Dihydroxy-3-methylbutanoate hydro-lyase (EC 4.2.1.9), encoded by hiq:CGSHiGG_07165.
- Pantetheine + ATP ⇌ Phosphopantetheine + ADP + H+ in the cytosol. ATP:pantothenate 4'-phosphotransferase (EC 2.7.1.33, 2.7.1.34), encoded by hit:NTHI0713.
- H2O + Dephospho-CoA ⇌ AMP + 2 H+ + Phosphopantetheine in the cytosol. Dephospho-CoA nucleotidohydrolase (EC 3.6.1.9), encoded by hit:NTHI0591.
- ATP + Phosphopantetheine → PPi + Dephospho-CoA in the cytosol. Pantetheine-Phosphate Adenylyltransferase (EC 2.7.7.3), encoded by hiq:CGSHiGG_06535.
- Dephospho-CoA + ATP → ADP + CoA + H+ in the cytosol. Dephospho-Coa Kinase (EC 2.7.1.24), encoded by hiq:CGSHiGG_08000 or apag:EIA51_08545.
- N-Pantothenoylcysteine + ATP ⇌ (R)-4'-Phosphopantothenoyl-L-cysteine + ADP + H+ in the cytosol. ATP:pantothenate 4'-phosphotransferase (EC 2.7.1.33), encoded by hit:NTHI0713.
- (R)-4'-Phosphopantothenoyl-L-cysteine + H+ → CO2 + Phosphopantetheine in the cytosol. N-[(R)-4'-Phosphopantothenoyl]-L-cysteine carboxy-lyase (EC 4.1.1.36), encoded by hiq:CGSHiGG_08340.
- PAN [extracellular] + H2O [cytosol] + ATP [cytosol] → ADP [cytosol] + Phosphate [cytosol] + H+ [cytosol] + PAN [cytosol]. ATP:pantothenate 4-phosphotransferase, no gene assigned.
- PAN + ATP ⇌ 4-phosphopantothenate + ADP + H+ in the cytosol. ATP:pantothenate 4'-phosphotransferase (EC 2.7.1.33), encoded by hit:NTHI0713.
- 4-phosphopantothenate + CTP + L-Cysteine → PPi + CMP + 2 H+ + (R)-4'-Phosphopantothenoyl-L-cysteine in the cytosol. (R)-4'-Phosphopantothenate:L-Cysteine Ligase (EC 6.3.2.5), encoded by hiq:CGSHiGG_08340.

Subsystem: Pantothenate and CoA biosynthesis